Path2Models BMID000000141263: C5-Branched dibasic acid metabolism
Organism: Yersinia pestis (strain D182038)
6 reactions and 11 genes.
The model assigns no subsystems; reactions are grouped by the KEGG pathway of their KEGG reaction, so a group may be only a fragment of its pathway. Arrows are two-way because the pipeline did not curate directions.

1. R03898, EC 4.2.1.35
   H2O + citraconate(2-) ⇌ D-erythro-3-methylmalate(2-)  (intracellular)
   Genes: YPD8_0465 or YPD8_0466

2. (2R,3S)-3-methylmalate:NAD+ oxidoreductase, EC 1.1.1.85, 1.1.1.n5
   NADH(2-) + CO(2) + 2-oxobutanoate ⇌ D-erythro-3-methylmalate(2-) + NAD(+)  (intracellular)
   Genes: YPD8_0467

3. (R)-2-Methylmalate hydro-lyase, EC 4.2.1.35
   H2O + citraconate(2-) ⇌ D-citramalate(2-)  (intracellular)
   Genes: YPD8_0465 or YPD8_0466

4. pyruvate:pyruvate acetaldehydetransferase (decarboxylating), EC 2.2.1.6, 4.1.3.18
   H(+) + 2 pyruvate ⇌ CO(2) + 2-acetyllactate  (intracellular)
   Genes: YPD8_0472 or YPD8_0473 or YPD8_1399 or YPD8_1400 or YPD8_3437

5. 4-hydroxy-4-methyl-2-oxoglutarate pyruvate-lyase (pyruvate-forming), EC 4.1.3.17
   2 pyruvate ⇌ 4-hydroxy-4-methyl-2-oxoglutarate(2-)  (intracellular)
   Genes: YPD8_0078

6. Itaconate:CoA ligase (ADP-forming), EC 6.2.1.5
   CoA + itaconate(2-) + ATP ⇌ itaconyl-CoA(5-) + ADP + phosphate  (intracellular)
   Genes: YPD8_1158 or YPD8_1159